Cardiolipin Biosynthesis CL(18:0/20:1(11Z)/20:4(5Z,8Z,11Z,14Z)/20:4(8Z,11Z,14Z,17Z)) (SMP0099300, PW100323)

Organism: Drosophila melanogaster
Category: Metabolite Pathway / Metabolic

Description
Cardiolipin (CL) is an important component of the inner mitochondrial membrane where it constitutes about 20% of the total lipid composition. It is essential for the optimal function of numerous enzymes that are involved in mitochondrial energy metabolism (Wikipedia). Cardiolipin biosynthesis occurs mainly in the mitochondria, but there also exists an alternative synthesis route for CDP-diacylglycerol that takes place in the endoplasmic reticulum. This second route may supplement this pathway. All membrane-localized enzymes are coloured dark green in the image. First, dihydroxyacetone phosphate (or glycerone phosphate) from glycolysis is used by the cytosolic enzyme glycerol-3-phosphate dehydrogenase [NAD(+)] to synthesize sn-glycerol 3-phosphate. Second, the mitochondrial outer membrane enzyme glycerol-3-phosphate acyltransferase esterifies an acyl-group to the sn-1 position of sn-glycerol 3-phosphate to form 1-acyl-sn-glycerol 3-phosphate (lysophosphatidic acid or LPA). Third, the enzyme 1-acyl-sn-glycerol-3-phosphate acyltransferase converts LPA into phosphatidic acid (PA or 1,2-diacyl-sn-glycerol 3-phosphate) by esterifying an acyl-group to the sn-2 position of the glycerol backbone. PA is then transferred to the inner mitochondrial membrane to continue cardiolipin synthesis. Fourth, magnesium-dependent phosphatidate cytidylyltransferase catalyzes the conversion of PA into CDP-diacylglycerol. Fifth, CDP-diacylglycerol--glycerol-3-phosphate 3-phosphatidyltransferase synthesizes phosphatidylglycerophosphate (PGP). Sixth, phosphatidylglycerophosphatase and protein-tyrosine phosphatase dephosphorylates PGP to form phosphatidylglycerol (PG). Last, cardiolipin synthase catalyzes the synthesis of cardiolipin by transferring a phosphatidyl group from a second CDP-diacylglycerol to PG. It requires a divalent metal cation cofactor.

Reactions
1. NADH + Dihydroxyacetone phosphate + Hydrogen Ion => NAD + Glycerol 3-phosphate; enzyme: Glycerol-3-phosphate dehydrogenase [NAD(+)], cytoplasmic (Gpdh)
2. Stearoyl-CoA + Glycerol 3-phosphate => Coenzyme A + LPA(18:0/0:0); enzyme: BcDNA.GH07066 (mino)
3. LPA(18:0/0:0) + Gondoyl-CoA => Coenzyme A + PA(18:0/20:1(11Z)); enzyme: 1-acyl-sn-glycerol-3-phosphate acyltransferase (Agpat1)
4. Transport: PA(18:0/20:1(11Z)) [Mitochondrial Outer Membrane] => PA(18:0/20:1(11Z)) [Mitochondrial Inner Membrane]
5. Cytidine triphosphate + PA(18:0/20:1(11Z)) => CDP-DG(18:0/20:1(11Z)) + Pyrophosphate; enzyme: Phosphatidate cytidylyltransferase (CdsA-RA); EC 2.7.7.41
6. CDP-DG(18:0/20:1(11Z)) + Glycerol 3-phosphate => Cytidine monophosphate + PGP(18:0/20:1(11Z)); enzyme: CDP-diacylglycerol--glycerol-3-phosphate 3-phosphatidyltransferase (PL D); EC 2.7.8.5
7. Water + PGP(18:0/20:1(11Z)) => PG(18:0/20:1(11Z)) + Phosphate; enzyme: Phosphatidylglycerophosphatase and protein-tyrosine phosphatase 1 (PTPMT1)
8. PG(18:0/20:1(11Z)) + CDP-DG(20:4(5Z,8Z,11Z,14Z)/20:4(8Z,11Z,14Z,17Z)) => Cytidine monophosphate + CL(18:0/20:1(11Z)/20:4(5Z,8Z,11Z,14Z)/20:4(8Z,11Z,14Z,17Z)); enzyme: Probable cardiolipin synthase (CMP-forming) (CLS)

Linked pathways
Glycolysis via Dihydroxyacetone phosphate

Proteins
Phosphatidate cytidylyltransferase (CdsA-RA, B6IDT4); BcDNA.GH07066 (mino, Q9Y137); 1-acyl-sn-glycerol-3-phosphate acyltransferase (Agpat1, Q9VYJ4); Glycerol-3-phosphate dehydrogenase [NAD(+)], cytoplasmic (Gpdh, Q9VML0); CDP-diacylglycerol--glycerol-3-phosphate 3-phosphatidyltransferase (PL D, Q9VE36); Phosphatidylglycerophosphatase and protein-tyrosine phosphatase 1 (PTPMT1, Q9VCI6); Probable cardiolipin synthase (CMP-forming) (CLS, Q9VBN4)

Metabolites
CDP-DG(18:0/20:1(11Z)); CDP-DG(20:4(5Z,8Z,11Z,14Z)/20:4(8Z,11Z,14Z,17Z)); CL(18:0/20:1(11Z)/20:4(5Z,8Z,11Z,14Z)/20:4(8Z,11Z,14Z,17Z)); Coenzyme A; Cytidine monophosphate; Cytidine triphosphate; Dihydroxyacetone phosphate; Glycerol 3-phosphate; Gondoyl-CoA; Hydrogen Ion; LPA(18:0/0:0); NAD; NADH; PA(18:0/20:1(11Z)); PG(18:0/20:1(11Z)); PGP(18:0/20:1(11Z)); Phosphate; Pyrophosphate; Stearoyl-CoA; Water

References
PMID 21676256, PMID 22409430, PMID 21985965, PMID 10731132, PMID 12537568, PMID 12537572